A KEGG organism pathway
Organism: Bacillus mobilis (Prokaryotes > Bacteria > Bacilli > Bacillus) (part 2 of 3)
Derived from the reference map by orthology, which does not show that the pathway is active here.

Reaction sequence 14
Step 3: (2R,3S)-3-Isopropylmalate => 4-Methyl-2-oxopentanoate. (2R,3S)-3-Isopropylmalate + NAD+ <=> (2S)-2-Isopropyl-3-oxosuccinate + NADH + H+ (R04426, EC 1.1.1.85). Catalysed by 3-isopropylmalate dehydrogenase: leuB (MLA2C4_07410). Then: 4-Methyl-2-oxopentanoate + CO2 <=> (2S)-2-Isopropyl-3-oxosuccinate (R01652). Non-enzymatic.

Reaction sequence 15
Step 1: D-Glucose 1-phosphate <=> dTDP-glucose. dTTP + D-Glucose 1-phosphate <=> Diphosphate + dTDP-glucose (R02328, EC 2.7.7.24). Catalysed by glucose-1-phosphate thymidylyltransferase: MLA2C4_06375.
Step 2: dTDP-glucose <=> dTDP-4-oxo-6-deoxy-D-glucose. dTDP-glucose <=> dTDP-4-oxo-6-deoxy-D-glucose + H2O (R06513, EC 4.2.1.46). Catalysed by dTDP-glucose 4,6-dehydratase: rfbB (MLA2C4_06385).
Step 3: dTDP-4-oxo-6-deoxy-D-glucose <=> dTDP-4-dehydro-beta-L-rhamnose (R06514, EC 5.1.3.13). Catalysed by dTDP-4-dehydrorhamnose 3,5-epimerase: rfbC (MLA2C4_06380).
Step 4: dTDP-4-dehydro-beta-L-rhamnose <=> dTDP-L-rhamnose. dTDP-L-rhamnose + NADP+ <=> dTDP-4-dehydro-beta-L-rhamnose + NADPH + H+ (R02777, EC 1.1.1.133). Catalysed by dTDP-4-dehydrorhamnose reductase: rfbD (MLA2C4_06390).

Reaction sequence 16
Step 1: Dimethylallyl diphosphate + Isopentenyl diphosphate <=> Geranyl diphosphate. Dimethylallyl diphosphate + Isopentenyl diphosphate <=> Diphosphate + Geranyl diphosphate (R01658, EC 2.5.1.1). Catalysed by geranylgeranyl diphosphate synthase, type II: MLA2C4_21855.
Step 2: Geranyl diphosphate + Isopentenyl diphosphate <=> trans,trans-Farnesyl diphosphate. Geranyl diphosphate + Isopentenyl diphosphate <=> Diphosphate + trans,trans-Farnesyl diphosphate (R02003, EC 2.5.1.10). Catalysed by geranylgeranyl diphosphate synthase, type II: MLA2C4_21855.
Step 3: trans,trans-Farnesyl diphosphate + Isopentenyl diphosphate <=> Geranylgeranyl diphosphate. trans,trans-Farnesyl diphosphate + Isopentenyl diphosphate <=> Diphosphate + Geranylgeranyl diphosphate (R02061, EC 2.5.1.29). Catalysed by geranylgeranyl diphosphate synthase, type II: MLA2C4_21855.

Reaction sequence 17
Step 1: D-Glucose 6-phosphate <=> 3-Dehydro-D-glucose 6-phosphate. D-Glucose 6-phosphate + NAD+ <=> 3-Dehydro-D-glucose 6-phosphate + NADH + H+ (R10519, EC 1.1.1.361). Catalysed by glucose-6-phosphate 3-dehydrogenase: MLA2C4_13375.
Step 2: 3-Dehydro-D-glucose 6-phosphate <=> Kanosamine 6-phosphate. Kanosamine 6-phosphate + 2-Oxoglutarate <=> 3-Dehydro-D-glucose 6-phosphate + L-Glutamate (R10698, EC 2.6.1.104). Catalysed by 3-dehydro-glucose-6-phosphate---glutamate transaminase: MLA2C4_13365.
Step 3: Kanosamine 6-phosphate <=> Kanosamine. Kanosamine 6-phosphate + H2O <=> Kanosamine + Orthophosphate (R10547, EC 3.1.3.92). Catalysed by kanosamine-6-phosphate phosphatase: MLA2C4_13370.

Reaction sequence 18
Step 1: L-Serine <=> O-Acetyl-L-serine. L-Serine + Acetyl-CoA <=> O-Acetyl-L-serine + CoA (R00586, EC 2.3.1.30). Catalysed by serine O-acetyltransferase: cysE (MLA2C4_00560).
Step 2: O-Acetyl-L-serine + Hydrogen sulfide <=> L-Cysteine. O-Acetyl-L-serine + Hydrogen sulfide <=> L-Cysteine + Acetate (R00897, EC 2.5.1.47). Catalysed by cysteine synthase: cysK (MLA2C4_00385), cysK (MLA2C4_09355).

Reaction sequence 19 (genes listed for only part of it)
Step 1: L-Glutamate <=> L-Glutamyl-tRNA(Glu). Reaction R05578. No gene is listed for this step.
Step 2: L-Glutamyl-tRNA(Glu) <=> (S)-4-Amino-5-oxopentanoate. Reaction R04109 (MLA2C4_23280), as in step 1 of reaction sequence 7.
Step 3: (S)-4-Amino-5-oxopentanoate <=> 5-Aminolevulinate. Reaction R02272 (MLA2C4_02755, hemL), as in step 2 of reaction sequence 7.
Step 4: 5-Aminolevulinate <=> Porphobilinogen. Reaction R00036 (MLA2C4_23260), as in step 3 of reaction sequence 7.
Step 5: Porphobilinogen <=> Hydroxymethylbilane. Reaction R00084 (MLA2C4_23270), as in step 4 of reaction sequence 7.
Step 6: Hydroxymethylbilane <=> Uroporphyrinogen III. Reaction R03165 (MLA2C4_23265), as in step 5 of reaction sequence 7.
Step 7: Uroporphyrinogen III <=> Coproporphyrinogen III. Uroporphyrinogen III <=> Coproporphyrinogen III + 4 CO2 (R03197, EC 4.1.1.37). Catalysed by uroporphyrinogen decarboxylase: MLA2C4_05705.
Step 8: Coproporphyrinogen III <=> Protoporphyrinogen IX. Coproporphyrinogen III + 2 S-Adenosyl-L-methionine <=> Protoporphyrinogen IX + 2 CO2 + 2 L-Methionine + 2 5'-Deoxyadenosine (R06895, EC 1.3.98.3). Catalysed by oxygen-independent coproporphyrinogen III oxidase: MLA2C4_04750, MLA2C4_22545.
Step 9: Protoporphyrinogen IX <=> Protoporphyrin. Protoporphyrinogen IX + 3 Oxygen <=> Protoporphyrin + 3 Hydrogen peroxide (R03222, EC 1.3.3.4). Catalysed by protoporphyrinogen/coproporphyrinogen III oxidase: MLA2C4_05715, MLA2C4_12440.
Step 10: Protoporphyrin <=> Heme. Protoporphyrin + Fe2+ <=> Heme + 2 H+ (R00310, EC 4.98.1.1). Catalysed by protoporphyrin/coproporphyrin ferrochelatase: hemH (MLA2C4_05710), hemH (MLA2C4_06070).

Reaction sequence 20 (genes listed for only part of it)
Step 1: Ammonia <=> L-Glutamine. ATP + L-Glutamate + Ammonia <=> ADP + Orthophosphate + L-Glutamine (R00253, EC 6.3.1.2). Catalysed by glutamine synthetase: glnA (MLA2C4_19350).
Step 2: L-Glutamine <=> Carbamoyl phosphate. 2 ATP + L-Glutamine + HCO3- + H2O <=> 2 ADP + Orthophosphate + L-Glutamate + Carbamoyl phosphate (R00575, EC 6.3.5.5). Catalysed by carbamoyl-phosphate synthase large subunit: MLA2C4_19270, MLA2C4_20315; carbamoyl-phosphate synthase small subunit: MLA2C4_20320.
Step 3: Carbamoyl phosphate <=> L-Citrulline. Carbamoyl phosphate + L-Ornithine <=> Orthophosphate + L-Citrulline (R01398, EC 2.1.3.3). Catalysed by ornithine carbamoyltransferase: argF (MLA2C4_21600).
Step 4: L-Citrulline <=> N-(L-Arginino)succinate. ATP + L-Citrulline + L-Aspartate <=> AMP + Diphosphate + N-(L-Arginino)succinate (R01954, EC 6.3.4.5). Catalysed by argininosuccinate synthase: MLA2C4_24060.
Step 5: N-(L-Arginino)succinate <=> L-Arginine. N-(L-Arginino)succinate <=> Fumarate + L-Arginine (R01086, EC 4.3.2.1). Catalysed by argininosuccinate lyase: MLA2C4_18425, argH (MLA2C4_24055).
Step 6: L-Arginine <=> CO2 + Ammonia. Reaction R13308. No gene is listed for this step.

Reaction sequence 21 (genes listed for only part of it)
Step 1: D-Glucose 1-phosphate <=> ADP-glucose. ATP + D-Glucose 1-phosphate <=> Diphosphate + ADP-glucose (R00948, EC 2.7.7.27). Catalysed by glucose-1-phosphate adenylyltransferase: MLA2C4_25315, MLA2C4_25320.
Step 2: ADP-glucose <=> Amylose. ADP-glucose + Amylose <=> ADP + Amylose (R02421, EC 2.4.1.21). Catalysed by starch synthase: MLA2C4_25310.
Step 3: Amylose <=> Starch (R02110, EC 2.4.1.18). Catalysed by 1,4-alpha-glucan branching enzyme: MLA2C4_25325.
Step 4: Starch <=> Maltodextrin. Reaction R11261. No gene is listed for this step.
Step 5: Maltodextrin <=> 1-alpha-D-[(1->4)-alpha-D-Glucosyl](n-1)-alpha-D-glucopyranoside. Reaction R01824. No gene is listed for this step.
Step 6: 1-alpha-D-[(1->4)-alpha-D-Glucosyl](n-1)-alpha-D-glucopyranoside <=> alpha,alpha-Trehalose. Reaction R11256. No gene is listed for this step.

Further reactions
  3-Oxo-OPC8-CoA <=> OPC6-CoA. OPC6-CoA + Acetyl-CoA <=> CoA + 3-Oxo-OPC8-CoA (R07891, EC 2.3.1.16). Catalysed by acetyl-CoA acyltransferase: MLA2C4_26035.
  3-Oxo-OPC6-CoA <=> OPC4-CoA. OPC4-CoA + Acetyl-CoA <=> CoA + 3-Oxo-OPC6-CoA (R07895, EC 2.3.1.16). Catalysed by acetyl-CoA acyltransferase: MLA2C4_26035.
  3-Oxo-OPC4-CoA <=> (+)-7-Isojasmonic acid CoA. (+)-7-Isojasmonic acid CoA + Acetyl-CoA <=> CoA + 3-Oxo-OPC4-CoA (R07899, EC 2.3.1.16). Catalysed by acetyl-CoA acyltransferase: MLA2C4_26035.
  Acetyl-CoA <=> Acetoacetyl-CoA. 2 Acetyl-CoA <=> CoA + Acetoacetyl-CoA (R00238, EC 2.3.1.16, 2.3.1.9). Catalysed by acetyl-CoA C-acetyltransferase: MLA2C4_18860, MLA2C4_21040, MLA2C4_27670; acetyl-CoA acyltransferase: MLA2C4_26035.
  2-Phosphoglycolate <=> Glycolate. 2-Phosphoglycolate + H2O <=> Glycolate + Orthophosphate (R01334, EC 3.1.3.18). Catalysed by phosphoglycolate phosphatase: MLA2C4_01925, MLA2C4_11105, MLA2C4_11160.
  Glycolate + Oxygen <=> Glyoxylate + Hydrogen peroxide (R00475, EC 1.1.3.15). Catalysed by glycolate dehydrogenase FAD-linked subunit: glcD (MLA2C4_06895); glycolate dehydrogenase iron-sulfur subunit: MLA2C4_06890.
  Hydrogen peroxide <=> Oxygen. 2 Hydrogen peroxide <=> Oxygen + 2 H2O (R00009, EC 1.11.1.6). Catalysed by catalase: MLA2C4_06075, MLA2C4_15890.
  Glycine <=> L-Serine. 5,10-Methylenetetrahydrofolate + Glycine + H2O <=> Tetrahydrofolate + L-Serine (R00945, EC 2.1.2.1). Catalysed by glycine hydroxymethyltransferase: MLA2C4_27515.
  Hydroxypyruvate <=> D-Glycerate. D-Glycerate + NAD+ <=> Hydroxypyruvate + NADH + H+ (R01388, EC 1.1.1.81). Catalysed by glyoxylate/hydroxypyruvate/2-ketogluconate reductase: MLA2C4_25525.
  Hydroxypyruvate <=> D-Glycerate. D-Glycerate + NADP+ <=> Hydroxypyruvate + NADPH + H+ (R01392, EC 1.1.1.79, 1.1.1.81). Catalysed by glyoxylate/hydroxypyruvate/2-ketogluconate reductase: MLA2C4_25525.
  Glycine <=> Ammonia. Glycine + Tetrahydrofolate + NAD+ <=> 5,10-Methylenetetrahydrofolate + Ammonia + CO2 + NADH + H+ (R01221, EC 1.4.1.27). Catalysed by glycine cleavage system P protein (glycine dehydrogenase) subunit 1: MLA2C4_22110; glycine cleavage system P protein (glycine dehydrogenase) subunit 2: MLA2C4_22105; dihydrolipoyl dehydrogenase: lpdA (MLA2C4_14685), lpdA (MLA2C4_20745), lpdA (MLA2C4_21770); glycine cleavage system T protein (aminomethyltransferase): gcvT (MLA2C4_22115); glycine cleavage system H protein: MLA2C4_25965.
  2-Methoxy-6-all-trans-polyprenyl-1,4-benzoquinol <=> 5-Methoxy-2-methyl-3-(all-trans-polyprenyl)benzene-1,4-diol. S-Adenosyl-L-methionine + 2-Methoxy-6-all-trans-polyprenyl-1,4-benzoquinol <=> S-Adenosyl-L-homocysteine + 5-Methoxy-2-methyl-3-(all-trans-polyprenyl)benzene-1,4-diol (R09737, EC 2.1.1.201). Catalysed by demethylmenaquinone methyltransferase / 2-methoxy-6-polyprenyl-1,4-benzoquinol methylase: MLA2C4_07960.
  D-Fructose 6-phosphate <=> D-Mannose 6-phosphate. D-Mannose 6-phosphate <=> D-Fructose 6-phosphate (R00772, EC 5.3.1.8). Catalysed by mannose-6-phosphate isomerase: manA (MLA2C4_27210), manA (MLA2C4_27240).
  D-Mannose 6-phosphate <=> D-Mannose 1-phosphate (R01818, EC 5.4.2.8). Catalysed by mannose-1-phosphate guanylyltransferase / phosphomannomutase: MLA2C4_22305.
  D-Mannose 1-phosphate <=> GDP-mannose. GTP + D-Mannose 1-phosphate <=> Diphosphate + GDP-mannose (R00885, EC 2.7.7.13). Catalysed by mannose-1-phosphate guanylyltransferase: MLA2C4_27250; mannose-1-phosphate guanylyltransferase / phosphomannomutase: MLA2C4_22305.
  Anthraniloyl-CoA <=> 2-Methylquinolin-4-ol. Anthraniloyl-CoA + 2 Malonyl-CoA <=> 2-Methylquinolin-4-ol + 3 CO2 + 3 CoA (R12049, EC 2.3.1.-). Catalysed by acyl carrier protein: MLA2C4_20120.
  Indoleglycerol phosphate <=> Indole. Indoleglycerol phosphate <=> Indole + D-Glyceraldehyde 3-phosphate (R02340, EC 4.2.1.20). Catalysed by tryptophan synthase alpha chain: MLA2C4_06520; tryptophan synthase beta chain: trpB.
  L-Methionine <=> S-Adenosyl-L-methionine. Orthophosphate + Diphosphate + S-Adenosyl-L-methionine <=> ATP + L-Methionine + H2O (R00177, EC 2.5.1.6). Catalysed by S-adenosylmethionine synthetase: MLA2C4_24810.
  L-4-Hydroxyphenylglycine + L-Arginine + L-Serine <=> Nocardicin G. 5 ATP + 3 L-4-Hydroxyphenylglycine + L-Arginine + L-Serine + H2O <=> 5 AMP + 5 Diphosphate + Nocardicin G + L-4-Hydroxyphenylglycyl-L-arginine (R10880). Catalysed by MbtH protein: MLA2C4_12215.
  Chorismate <=> Prephenate (R01715, EC 5.4.99.5). Catalysed by 3-deoxy-7-phosphoheptulonate synthase / chorismate mutase: aroF.
  Prephenate <=> Phenylpyruvate. Prephenate <=> Phenylpyruvate + H2O + CO2 (R01373, EC 4.2.1.51). Catalysed by prephenate dehydratase: MLA2C4_23120.
  Phenylpyruvate <=> L-Phenylalanine. L-Phenylalanine + 2-Oxoglutarate <=> Phenylpyruvate + L-Glutamate (R00694, EC 2.6.1.1, 2.6.1.9). Catalysed by aspartate aminotransferase: MLA2C4_08125; histidinol-phosphate aminotransferase: MLA2C4_07985, MLA2C4_15560.
  Fe-coproporphyrin III <=> Heme. Fe-coproporphyrin III + 2 Hydrogen peroxide <=> Heme + 2 CO2 + 4 H2O (R11522, EC 1.3.98.5). Catalysed by hydrogen peroxide-dependent heme synthase: MLA2C4_27920.
  L-Arogenate <=> L-Phenylalanine. L-Arogenate <=> L-Phenylalanine + H2O + CO2 (R00691, EC 4.2.1.51). Catalysed by prephenate dehydratase: MLA2C4_23120.
  trans,trans-Farnesyl diphosphate <=> di-trans,poly-cis-Undecaprenyl diphosphate. trans,trans-Farnesyl diphosphate + 8 Isopentenyl diphosphate <=> di-trans,poly-cis-Undecaprenyl diphosphate + 8 Diphosphate (R06447, EC 2.5.1.31). Catalysed by undecaprenyl diphosphate synthase: MLA2C4_19985.
  trans,trans-Farnesyl diphosphate <=> all-trans-Heptaprenyl diphosphate. trans,trans-Farnesyl diphosphate + 4 Isopentenyl diphosphate <=> all-trans-Heptaprenyl diphosphate + 4 Diphosphate (R09247, EC 2.5.1.30). Catalysed by heptaprenyl diphosphate synthase component 1: MLA2C4_07955; heptaprenyl diphosphate synthase component 2: hepT (MLA2C4_07965).
  Acyl-carrier protein + Malonyl-CoA <=> Malonyl-[acyl-carrier protein]. Malonyl-CoA + Acyl-carrier protein <=> CoA + Malonyl-[acyl-carrier protein] (R01626, EC 2.3.1.39). Catalysed by [acyl-carrier-protein] S-malonyltransferase: fabD (MLA2C4_20130).
  Acetyl-CoA <=> Malonyl-CoA. ATP + Acetyl-CoA + HCO3- <=> ADP + Orthophosphate + Malonyl-CoA (R00742, EC 6.4.1.2). Catalysed by acetyl-CoA carboxylase, biotin carboxylase subunit: MLA2C4_13465, accC (MLA2C4_21885); acetyl-CoA carboxylase carboxyl transferase subunit alpha: MLA2C4_16795, accA (MLA2C4_23900); acetyl-CoA carboxylase carboxyl transferase subunit beta: MLA2C4_23905; acetyl-CoA carboxylase biotin carboxyl carrier protein: MLA2C4_13470, accB (MLA2C4_21890).
  Acetaldehyde <=> Acetate. Acetaldehyde + NAD+ + H2O <=> Acetate + NADH + H+ (R00710, EC 1.2.1.3). Catalysed by aldehyde dehydrogenase (NAD+): MLA2C4_06835, MLA2C4_14975, MLA2C4_18450.
  Acetate <=> Acetyl-CoA. ATP + Acetate + CoA <=> AMP + Diphosphate + Acetyl-CoA (R00235, EC 6.2.1.1). Catalysed by acetyl-CoA synthetase: MLA2C4_13490, MLA2C4_24135, MLA2C4_24225.
  Propanoyl-CoA + Acetyl-CoA <=> 2-Methylacetoacetyl-CoA. Propanoyl-CoA + Acetyl-CoA <=> CoA + 2-Methylacetoacetyl-CoA (R00927, EC 2.3.1.16). Catalysed by acetyl-CoA acyltransferase: MLA2C4_26035.
  Malonyl-CoA <=> Dodecanoyl-[acyl-carrier protein]. Malonyl-CoA + Acetyl-CoA <=> Dodecanoyl-[acyl-carrier protein] (R11671). Catalysed by 3-oxoacyl-[acyl-carrier protein] reductase: MLA2C4_09435, MLA2C4_17460, MLA2C4_18455, MLA2C4_19800, fabG (MLA2C4_20125), MLA2C4_24030; enoyl-[acyl-carrier protein] reductase I: fabI (MLA2C4_06395); [acyl-carrier-protein] S-malonyltransferase: fabD.
  L-Aspartate <=> Oxaloacetate. L-Aspartate + 2-Oxoglutarate <=> Oxaloacetate + L-Glutamate (R00355, EC 2.6.1.1). Catalysed by aspartate aminotransferase: MLA2C4_08125.
  Oxaloacetate <=> Phosphoenolpyruvate. ATP + Oxaloacetate <=> ADP + Phosphoenolpyruvate + CO2 (R00341, EC 4.1.1.49). Catalysed by phosphoenolpyruvate carboxykinase (ATP): pckA (MLA2C4_24815).
  sn-Glycerol 1-phosphate <=> Heptaprenylglyceryl phosphate. sn-Glycerol 1-phosphate + all-trans-Heptaprenyl diphosphate <=> Heptaprenylglyceryl phosphate + Diphosphate (R12699, EC 2.5.1.-). Catalysed by heptaprenylglyceryl phosphate synthase: MLA2C4_01825.
  Heptaprenylglycerol <=> Diacetylheptaprenylglycerol. Heptaprenylglycerol + 2 Acetyl-CoA <=> Diacetylheptaprenylglycerol + 2 CoA (R12701, EC 2.3.1.-). Catalysed by heptaprenylglycerol acetyltransferase: MLA2C4_26690.
  Pyruvate <=> Phosphoenolpyruvate. ATP + Pyruvate <=> ADP + Phosphoenolpyruvate (R00200, EC 2.7.1.40). Catalysed by pyruvate kinase: MLA2C4_17450, pyk (MLA2C4_23890).
  Pyruvate <=> Acetyl-CoA. Pyruvate + CoA + NAD+ <=> Acetyl-CoA + CO2 + NADH + H+ (R00209, EC 1.2.1.104). Catalysed by pyruvate dehydrogenase E1 component subunit alpha: MLA2C4_20760; pyruvate dehydrogenase E1 component subunit beta: MLA2C4_20755; dihydrolipoyl dehydrogenase: lpdA; pyruvate dehydrogenase E2 component (dihydrolipoyllysine-residue acetyltransferase): MLA2C4_14690, MLA2C4_20750.
  Pyruvate <=> Acetyl-CoA. 2 Reduced ferredoxin + Acetyl-CoA + CO2 + 2 H+ <=> 2 Oxidized ferredoxin + Pyruvate + CoA (R01196, EC 1.2.7.11). Catalysed by 2-oxoglutarate/2-oxoacid ferredoxin oxidoreductase subunit alpha: MLA2C4_19735; 2-oxoglutarate/2-oxoacid ferredoxin oxidoreductase subunit beta: MLA2C4_19730.
  L-Tyrosine <=> 3-(4-Hydroxyphenyl)pyruvate. L-Tyrosine + H2O + Oxygen <=> 3-(4-Hydroxyphenyl)pyruvate + Ammonia + Hydrogen peroxide (R00729, EC 1.4.3.2). Catalysed by L-amino-acid oxidase: MLA2C4_09775, MLA2C4_10280.
  L-Tyrosine <=> 3-(4-Hydroxyphenyl)pyruvate. L-Tyrosine + 2-Oxoglutarate <=> 3-(4-Hydroxyphenyl)pyruvate + L-Glutamate (R00734, EC 2.6.1.1, 2.6.1.9). Catalysed by aspartate aminotransferase: MLA2C4_08125; histidinol-phosphate aminotransferase: MLA2C4_07985, MLA2C4_15560.
  Dimethylallyl diphosphate <=> tRNA containing 6-isopentenyladenosine. Dimethylallyl diphosphate + tRNA adenine <=> Diphosphate + tRNA containing 6-isopentenyladenosine (R01122, EC 2.5.1.75). Catalysed by tRNA dimethylallyltransferase: MLA2C4_19395.
  Dimethylallyl diphosphate <=> 1-Hydroxy-2-methyl-2-butenyl 4-diphosphate. Dimethylallyl diphosphate + 2 Oxidized ferredoxin + H2O <=> 1-Hydroxy-2-methyl-2-butenyl 4-diphosphate + 2 Reduced ferredoxin + 2 H+ (R08210, EC 1.17.7.4). Catalysed by 4-hydroxy-3-methylbut-2-en-1-yl diphosphate reductase: MLA2C4_22410.
  Menaquinone <=> Menaquinol. Menaquinone + H+ + NADH <=> Menaquinol + NAD+ (R02964, EC 1.6.5.2). Catalysed by NAD(P)H dehydrogenase (quinone): MLA2C4_17300, MLA2C4_25795.
  Isochorismate <=> (2S,3S)-2,3-Dihydro-2,3-dihydroxybenzoate. Isochorismate + H2O <=> (2S,3S)-2,3-Dihydro-2,3-dihydroxybenzoate + Pyruvate (R03037, EC 3.3.2.1). Catalysed by bifunctional isochorismate lyase / aryl carrier protein: MLA2C4_12205.
  (2S,3S)-2,3-Dihydro-2,3-dihydroxybenzoate <=> 2,3-Dihydroxybenzoate. (2S,3S)-2,3-Dihydro-2,3-dihydroxybenzoate + NAD+ <=> 2,3-Dihydroxybenzoate + NADH + H+ (R01505, EC 1.3.1.28). Catalysed by 2,3-dihydro-2,3-dihydroxybenzoate dehydrogenase: MLA2C4_12190.
  2,3-Dihydroxybenzoate <=> Enterochelin. 6 ATP + 3 2,3-Dihydroxybenzoate + 3 L-Serine <=> Enterochelin + 6 AMP + 6 Diphosphate (R07644, EC 6.3.2.14). Catalysed by bifunctional isochorismate lyase / aryl carrier protein: MLA2C4_12205; 2,3-dihydroxybenzoate---[aryl-carrier protein] ligase: MLA2C4_12200.
  Phylloquinol <=> Phylloquinone. Phylloquinone + NADH + H+ <=> Phylloquinol + NAD+ (R03816, EC 1.6.5.2). Catalysed by NAD(P)H dehydrogenase (quinone): MLA2C4_17300, MLA2C4_25795.
  (S)-2-Acetolactate <=> (R)-Acetoin. (S)-2-Acetolactate <=> (R)-Acetoin + CO2 (R02948, EC 4.1.1.5). Catalysed by acetolactate decarboxylase: budA (MLA2C4_04720).
  L-Valine <=> 3-Methyl-2-oxobutanoic acid. L-Valine + H2O + NAD+ <=> 3-Methyl-2-oxobutanoic acid + Ammonia + NADH + H+ (R01434, EC 1.4.1.9). Catalysed by leucine dehydrogenase: MLA2C4_21780.
  L-Isoleucine <=> (S)-3-Methyl-2-oxopentanoic acid. L-Isoleucine + NAD+ + H2O <=> (S)-3-Methyl-2-oxopentanoic acid + Ammonia + NADH + H+ (R02196, EC 1.4.1.9). Catalysed by leucine dehydrogenase: MLA2C4_21780.
  2-Oxoglutarate <=> Succinyl-CoA. 2 Reduced ferredoxin + Succinyl-CoA + CO2 + 2 H+ <=> 2 Oxidized ferredoxin + 2-Oxoglutarate + CoA (R01197, EC 1.2.7.11, 1.2.7.3). Catalysed by 2-oxoglutarate/2-oxoacid ferredoxin oxidoreductase subunit alpha: MLA2C4_19735; 2-oxoglutarate/2-oxoacid ferredoxin oxidoreductase subunit beta: MLA2C4_19730.
  2-Oxoglutarate <=> Succinyl-CoA. 2-Oxoglutarate + CoA + NAD+ <=> Succinyl-CoA + CO2 + NADH + H+ (R08549, EC 1.2.1.105). Catalysed by 2-oxoglutarate dehydrogenase E1 component: MLA2C4_06595; dihydrolipoyl dehydrogenase: lpdA; 2-oxoglutarate dehydrogenase E2 component (dihydrolipoamide succinyltransferase): MLA2C4_06590.
  L-Glutamate <=> 2-Oxoglutarate. 2 L-Glutamate + NADP+ <=> L-Glutamine + 2-Oxoglutarate + NADPH + H+ (R00114, EC 1.4.1.13). Catalysed by glutamate synthase (NADPH) large chain: MLA2C4_02750.
  L-Glutamate <=> L-Glutamyl 5-phosphate. ATP + L-Glutamate <=> ADP + L-Glutamyl 5-phosphate (R00239, EC 2.7.2.11). Catalysed by glutamate 5-kinase: MLA2C4_15740.
  L-Glutamate <=> N-Acetyl-L-glutamate. Acetyl-CoA + L-Glutamate <=> CoA + N-Acetyl-L-glutamate (R00259, EC 2.3.1.1). Catalysed by amino-acid N-acetyltransferase: MLA2C4_04545; glutamate N-acetyltransferase / amino-acid N-acetyltransferase: MLA2C4_21615.
  N-Acetyl-L-glutamate <=> N-Acetyl-L-glutamate 5-phosphate. ATP + N-Acetyl-L-glutamate <=> ADP + N-Acetyl-L-glutamate 5-phosphate (R02649, EC 2.7.2.8). Catalysed by acetylglutamate kinase: argB (MLA2C4_21610).
  Uroporphyrinogen I <=> Coproporphyrinogen I. Uroporphyrinogen I <=> Coproporphyrinogen I + 4 CO2 (R04972, EC 4.1.1.37). Catalysed by uroporphyrinogen decarboxylase: MLA2C4_05705.
  Coproporphyrinogen III <=> Coproporphyrin III. Coproporphyrinogen III + 3 Oxygen <=> Coproporphyrin III + 3 Hydrogen peroxide (R04178, EC 1.3.3.15). Catalysed by protoporphyrinogen/coproporphyrinogen III oxidase: MLA2C4_05715, MLA2C4_12440.
  Heme <=> Heme O. Heme + H2O + trans,trans-Farnesyl diphosphate <=> Heme O + Diphosphate (R07411, EC 2.5.1.141). Catalysed by heme o synthase: MLA2C4_20605.
  Heme O <=> Heme A. Heme O + H2O + 2 Acceptor <=> Heme A + 2 Reduced acceptor (R07412, EC 1.17.99.9). Catalysed by heme a synthase: MLA2C4_20610.
  Heme <=> 5-Oxo-delta-bilirubin. Heme + 5 Reduced acceptor + 4 Oxygen <=> 5-Oxo-delta-bilirubin + Fe2+ + Formaldehyde + 5 Acceptor + 4 H2O (R10468, EC 1.14.99.48). Catalysed by heme oxygenase (staphylobilin-producing): MLA2C4_15715, MLA2C4_23605.
  3-Phospho-D-glycerate <=> 3-Phospho-D-glyceroyl phosphate. ATP + 3-Phospho-D-glycerate <=> ADP + 3-Phospho-D-glyceroyl phosphate (R01512, EC 2.7.2.3). Catalysed by phosphoglycerate kinase: pgk (MLA2C4_26580).
  3-Phospho-D-glycerate <=> 3-Phosphonooxypyruvate. 3-Phospho-D-glycerate + NAD+ <=> 3-Phosphonooxypyruvate + NADH + H+ (R01513, EC 1.1.1.95). Catalysed by D-3-phosphoglycerate dehydrogenase / 2-oxoglutarate reductase: MLA2C4_17110.
  L-Serine <=> Pyruvate. L-Serine <=> Pyruvate + Ammonia (R00220, EC 4.3.1.17, 4.3.1.19). Catalysed by L-serine dehydratase: sdaAA (MLA2C4_21645), sdaAB (MLA2C4_21650); threonine dehydratase: MLA2C4_09465, MLA2C4_12780.
  O-Phospho-L-serine <=> 3-Phosphonooxypyruvate. O-Phospho-L-serine + 2-Oxoglutarate <=> 3-Phosphonooxypyruvate + L-Glutamate (R04173, EC 2.6.1.52). Catalysed by phosphoserine aminotransferase: MLA2C4_17115.
  L-Cystathionine <=> L-Cysteine. L-Cystathionine + H2O <=> L-Cysteine + Ammonia + 2-Oxobutanoate (R01001, EC 4.4.1.1). Catalysed by cystathionine gamma-lyase / homocysteine desulfhydrase: MLA2C4_22810.
  L-Cystathionine <=> L-Homocysteine. L-Cystathionine + H2O <=> L-Homocysteine + Ammonia + Pyruvate (R01286, EC 4.4.1.13). Catalysed by cysteine-S-conjugate beta-lyase: MLA2C4_22255; cysteine-S-conjugate beta-lyase: MLA2C4_25540.
  L-Homocysteine <=> L-Methionine. 5-Methyltetrahydrofolate + L-Homocysteine <=> Tetrahydrofolate + L-Methionine (R00946, EC 2.1.1.13). Catalysed by 5-methyltetrahydrofolate--homocysteine methyltransferase: metH (MLA2C4_22240); methionine synthase / methylenetetrahydrofolate reductase (NADH): MLA2C4_22245.
  2-(2'-Methylthio)ethylmalic acid <=> 3-(2'-Methylthio)ethylmalic acid (R08620, EC 4.2.1.170). Catalysed by 3-isopropylmalate/(R)-2-methylmalate dehydratase large subunit: leuC.
  2-Oxo-5-methylthiopentanoic acid <=> Homomethionine. 2-Oxo-5-methylthiopentanoic acid + L-Amino acid <=> Homomethionine + 2-Oxo acid (R08622, EC 2.6.1.-). Catalysed by branched-chain amino acid aminotransferase: ilvE, MLA2C4_09440.
  L-Homocysteine <=> L-Methionine. 5-Methyltetrahydropteroyltri-L-glutamate + L-Homocysteine <=> Tetrahydropteroyltri-L-glutamate + L-Methionine (R04405, EC 2.1.1.14). Catalysed by 5-methyltetrahydropteroyltriglutamate--homocysteine methyltransferase: MLA2C4_20930.
  D-Glycerate <=> 2-Phospho-D-glycerate. D-Glycerate + ATP <=> 2-Phospho-D-glycerate + ADP (R08572, EC 2.7.1.165). Catalysed by glycerate 2-kinase: MLA2C4_00945.
  2-Phospho-D-glycerate <=> Phosphoenolpyruvate. 2-Phospho-D-glycerate <=> Phosphoenolpyruvate + H2O (R00658, EC 4.2.1.11). Catalysed by enolase 1/2/3: MLA2C4_26565.
  2-Phospho-D-glycerate <=> 3-Phospho-D-glycerate (R01518, EC 5.4.2.11, 5.4.2.12). Catalysed by 2,3-bisphosphoglycerate-dependent phosphoglycerate mutase: MLA2C4_10550, MLA2C4_13270, MLA2C4_16275, MLA2C4_19565, MLA2C4_25865; 2,3-bisphosphoglycerate-independent phosphoglycerate mutase: MLA2C4_26570.
  Ammonia <=> L-Glutamine. L-Glutamine + H2O <=> L-Glutamate + Ammonia (R00256, EC 3.5.1.2, 6.3.5.5). Catalysed by glutaminase: glsA (MLA2C4_02595), MLA2C4_16450; carbamoyl-phosphate synthase large subunit: MLA2C4_19270, MLA2C4_20315; carbamoyl-phosphate synthase small subunit: MLA2C4_20320; phosphoribosylformylglycinamidine synthase subunit PurQ / glutaminase: MLA2C4_01770.
  L-Proline <=> (S)-1-Pyrroline-5-carboxylate. L-Proline + NAD+ <=> (S)-1-Pyrroline-5-carboxylate + NADH + H+ (R01248, EC 1.5.1.2). Catalysed by pyrroline-5-carboxylate reductase: MLA2C4_01140, MLA2C4_15745, MLA2C4_16415, MLA2C4_21640.
  L-Proline <=> (S)-1-Pyrroline-5-carboxylate. L-Proline + NADP+ <=> (S)-1-Pyrroline-5-carboxylate + NADPH + H+ (R01251, EC 1.5.1.2). Catalysed by pyrroline-5-carboxylate reductase: MLA2C4_01140, MLA2C4_15745, MLA2C4_16415, MLA2C4_21640.
  L-Proline <=> (S)-1-Pyrroline-5-carboxylate. L-Proline + Quinone <=> (S)-1-Pyrroline-5-carboxylate + Hydroquinone (R01253, EC 1.5.5.2). Catalysed by proline dehydrogenase: MLA2C4_01700, MLA2C4_26055.
  ATP + Glycerol <=> ADP + sn-Glycerol 3-phosphate (R00847, EC 2.7.1.30). Catalysed by glycerol kinase: glpK (MLA2C4_05510).
  Links D-Glyceraldehyde and D-Glycerate. D-Glyceraldehyde + NAD+ + H2O <=> D-Glycerate + NADH + H+ (R01752, EC 1.2.1.3). Catalysed by aldehyde dehydrogenase (NAD+): MLA2C4_06835, MLA2C4_14975, MLA2C4_18450.
  Links Triacylglycerol and 1,2-Diacyl-sn-glycerol. Triacylglycerol + H2O <=> 1,2-Diacyl-sn-glycerol + Fatty acid (R02250, EC 3.1.1.3). Catalysed by triacylglycerol lipase: MLA2C4_13870, MLA2C4_25300.
  CDP-diacylglycerol <=> Phosphatidylserine. CDP-diacylglycerol + L-Serine <=> CMP + Phosphatidylserine (R01800, EC 2.7.8.8). Catalysed by CDP-diacylglycerol---serine O-phosphatidyltransferase: pssA (MLA2C4_05120), pssA (MLA2C4_07485).

This pathway is Biosynthesis of secondary metabolites - Bacillus mobilis.
KEGG pathway bmob01110
